Inorganic Ion Transport and Metabolism in Achromobacter xylosoxidans
Subsystem of Achromobacter xylosoxidans GCA_001957055.1 (cristalzucsd/Achromobacter_xylosoxidans), a genome-scale metabolic model of Achromobacter xylosoxidans. It holds 78 reactions and 57 genes.
The model file names no subsystems; reactions are grouped by the subsystem or pathway that their identifiers have in BiGG, VMH, KEGG or MetaCyc, so a group may be only a fragment of its pathway.

1. Hydrogen sulfide oxidation (H2SO)
   2 O2 + Hydrogen sulfide → 2 H+ + Sulfate  (cytoplasm)
   MetaNetX MNXR100493

2. O2 transport via diffusion (periplasm) (O2tpp)
   O2 [periplasm] ⇌ O2 [cytoplasm]
   Genes: none (spontaneous)
   MetaNetX MNXR102090

3. Enterochelin transport (secretion periplasm) (FEENTERtex)
   H+ [periplasm] + Enterochelin [periplasm] → H+ [cytoplasm] + Enterochelin [extracellular]
   Genes: G_OMG78366__46__1 [OMG78366.1]
   MetaNetX MNXR99548

4. Enterobactin Fe(III) binding (spontaneous) (FEENTERexs)
   Iron (Fe3+) + Enterochelin → Fe-enterobactin  (extracellular)
   Genes: none (spontaneous)
   MetaNetX MNXR99547

5. NO transport (diffusion) (NOtpp)
   Nitric oxide [periplasm] ⇌ Nitric oxide [cytoplasm]
   Genes: none (spontaneous)
   MetaNetX MNXR101998

6. Nitrious oxide transport (diffusion) (N2Otpp)
   Nitrous oxide [periplasm] ⇌ Nitrous oxide [cytoplasm]
   Genes: none (spontaneous)
   MetaNetX MNXR101797

7. Ferrichrome Fe(III)-loading reaction (spontaneous) (FECRMexs)
   Ferrichrome minus Fe(III) + Iron (Fe3+) → Ferrichrome  (extracellular)
   Genes: none (spontaneous)
   MetaNetX MNXR99536

8. Aerobactin Fe-loading reaction (spontaneous) (ARBTNexs)
   Aerobactin minus Fe3 + Iron (Fe3+) → Aerobactin  (extracellular)
   Genes: none (spontaneous)
   MetaNetX MNXR95928

9. Ferroxamine Fe3-loading reaction (spontaneous) (FEOXAMexs)
   Iron (Fe3+) + Ferroxamine minus Fe(3) → Generic ferrioxamine-Fe-III  (extracellular)
   Genes: none (spontaneous)
   MetaNetX MNXR143101

10. Fe(III) hydroxamate Fe-loading reaction (spontaneaous) (FE3HOXexs)
   Iron (Fe3+) + Fe(III)hydoxamate, unloaded → Fe(III)hydroxamate  (extracellular)
   Genes: none (spontaneous)
   MetaNetX MNXR99520

11. Coprogen Fe-loading reaction (spontaneaous) (CPGNexs)
   Coprogen unloaded (no Fe(III)) + Iron (Fe3+) → Coprogen  (extracellular)
   Genes: none (spontaneous)
   MetaNetX MNXR96874

12. Ammonia reversible transport (periplasm) (NH4tpp)
   Ammonium [periplasm] ⇌ Ammonium [cytoplasm]
   Genes: G_OMG79604__46__1 [OMG79604.1]
   Rhea 28749, 28748; MetaNetX MNXR101950

13. Nitrate transport in via nitrite antiport (periplasm) (NO3t7pp)
   Nitrate [periplasm] + Nitrite [cytoplasm] → Nitrite [periplasm] + Nitrate [cytoplasm]
   Genes: G_OMG82669__46__1 [OMG82669.1] or G_OMG82668__46__1 [OMG82668.1]
   Rhea 28746, 28743; MetaNetX MNXR101995

14. Tungstate transport via ABC system (periplasm) (TUNGSabcpp), EC 3.6.3.55
   ATP [cytoplasm] + Tungstate [periplasm] + H2O [cytoplasm] → H+ [cytoplasm] + ADP [cytoplasm] + Phosphate [cytoplasm] + Tungstate [cytoplasm]
   Genes: G_OMG75888__46__1 [OMG75888.1] and G_OMG75889__46__1 [OMG75889.1] and G_OMG75890__46__1 [OMG75890.1]
   Rhea 35030, 35028; MetaNetX MNXR104978

15. Molybdate transport via ABC system (periplasm) (MOBDabcpp), EC 3.6.3.29
   ATP [cytoplasm] + Molybdate [periplasm] + H2O [cytoplasm] → H+ [cytoplasm] + ADP [cytoplasm] + Phosphate [cytoplasm] + Molybdate [cytoplasm]
   Genes: G_OMG75888__46__1 [OMG75888.1] and G_OMG75889__46__1 [OMG75889.1] and G_OMG75890__46__1 [OMG75890.1]
   Rhea 22020, 22023; MetaNetX MNXR101689

16. Magnesium (Mg+2) ABC transporter (ubtake, periplasm) (MG2uabcpp), EC 3.6.3.2
   ATP [cytoplasm] + Magnesium [periplasm] + H2O [cytoplasm] → H+ [cytoplasm] + Magnesium [cytoplasm] + ADP [cytoplasm] + Phosphate [cytoplasm]
   Genes: G_OMG76534__46__1 [OMG76534.1]
   Rhea 10261, 10262; MetaNetX MNXR101505

17. Magnesium (Mg+2) transport in/out via proton antiport (periplasm) (MG2t3_2pp)
   2 H+ [cytoplasm] + Magnesium [periplasm] ⇌ 2 H+ [periplasm] + Magnesium [cytoplasm]
   MetaNetX MNXR101508

18. SO2 transport via diffusion (periplasm) (SO2tpp)
   Sulfur dioxide [periplasm] ⇌ Sulfur dioxide [cytoplasm]
   Genes: none (spontaneous)
   MetaNetX MNXR104456

19. Sulfate transport in via proton symport (periplasm to cytoplasm) (SO4t2pp)
   H+ [periplasm] + Sulfate [periplasm] → H+ [cytoplasm] + Sulfate [cytoplasm]
   Rhea 28575, 28574; MetaNetX MNXR104466

20. Calcium / sodium antiporter (1:1) (CAt6pp)
   Sodium [periplasm] + Calcium [cytoplasm] ⇌ Calcium [periplasm] + Sodium [cytoplasm]
   Rhea 29258, 29256; MetaNetX MNXR96460

21. Magnesium (+2) transport in via diffusion (MG2tpp)
   Magnesium [periplasm] → Magnesium [cytoplasm]
   Genes: G_OMG84697__46__1 [OMG84697.1]
   Rhea 29827, 29828; MetaNetX MNXR101507

22. Chloride transport out via proton antiport (2:1) (periplasm) (CLt3_2pp)
   H+ [cytoplasm] + 2 Chloride [periplasm] → H+ [periplasm] + 2 Chloride [cytoplasm]
   Genes: G_OMG77040__46__1 [OMG77040.1]
   Rhea 29569, 29567; MetaNetX MNXR96796

23. Dicitrate Fe(III) binding (spontaneous) (FE3DCITexs)
   2 Citrate + Iron (Fe3+) → Fe(III)dicitrate  (extracellular)
   Genes: none (spontaneous)

24. Phosphate reversible transport via symport (periplasm) (PIt2rpp)
   H+ [periplasm] + Phosphate [periplasm] → H+ [cytoplasm] + Phosphate [cytoplasm]
   Genes: G_OMG88769__46__1 [OMG88769.1]
   Rhea 29939, 29941; MetaNetX MNXR102872

25. Chloride ion transport in via diffusion (periplasm) (CLtipp)
   Chloride [periplasm] → Chloride [cytoplasm]
   Genes: G_OMG77040__46__1 [OMG77040.1]

26. Phosphate export via facillated diffusion (periplasm) (PItpp)
   Phosphate [cytoplasm] → Phosphate [periplasm]
   Genes: G_OMG87004__46__1 [OMG87004.1]

27. Thiosulfate transport via ABC system (periplasm) (TSULabcpp), EC 3.6.3.25
   ATP [cytoplasm] + H2O [cytoplasm] + Thiosulfate [periplasm] → H+ [cytoplasm] + ADP [cytoplasm] + Phosphate [cytoplasm] + Thiosulfate [cytoplasm]
   Genes: G_OMG87055__46__1 [OMG87055.1]
   Rhea 29872, 29873; MetaNetX MNXR104964

28. Sulfate transport via ABC system (periplasm) (SULabcpp), EC 3.6.3.25
   ATP [cytoplasm] + H2O [cytoplasm] + Sulfate [periplasm] → H+ [cytoplasm] + ADP [cytoplasm] + Phosphate [cytoplasm] + Sulfate [cytoplasm]
   Genes: G_OMG87055__46__1 [OMG87055.1]
   Rhea 10192, 10193; MetaNetX MNXR104655

29. Aminoalkylphosphonate N-acetyltransferase (AMPNTAT)
   Acetyl-CoA + Aminomethylphosphonate → 2-N-acetamidomethylphosphonate + CoA  (cytoplasm)
   Genes: G_OMG82181__46__1 [OMG82181.1]

30. Copper (Cu +1) ABC transporter (periplasm) (CU1abcpp), EC 3.6.3.54
   ATP [cytoplasm] + H2O [cytoplasm] + Cu+ [cytoplasm] → H+ [cytoplasm] + ADP [cytoplasm] + Phosphate [cytoplasm] + Cu+ [periplasm]
   Genes: G_OMG82278__46__1 [OMG82278.1]
   Rhea 25795, 25794; MetaNetX MNXR96949

31. Mercury (Hg+2) ABC transporter (periplasm) (HG2abcpp)
   Mercury charged 2 [cytoplasm] + ATP [cytoplasm] + H2O [cytoplasm] → H+ [cytoplasm] + ADP [cytoplasm] + Phosphate [cytoplasm] + Mercury charged 2 [periplasm]
   Genes: G_OMG82278__46__1 [OMG82278.1]
   MetaNetX MNXR100623

32. Ferric-dicitrate reductase via nadph (FE3DCITR5)
   2 Fe(III)dicitrate + NADPH → H+ + 2 Fe2+ + NADP+ + 4 Citrate  (cytoplasm)
   Genes: G_OMG84383__46__1 [OMG84383.1]

33. Iron (Fe+2) transport out via proton antiport (periplasm) (FE2t3pp)
   H+ [periplasm] + Fe2+ [cytoplasm] → Fe2+ [periplasm] + H+ [cytoplasm]
   Genes: G_OMG83161__46__1 [OMG83161.1]
   Rhea 29441, 29439; MetaNetX MNXR99506

34. Ferroxidase (FEROpp), EC 1.16.3.1
   4 Fe2+ + 4 H+ + O2 → 2 H2O + 4 Iron (Fe3+)  (periplasm)
   Genes: G_OMG77206__46__1 [OMG77206.1]
   Rhea 11437, 11149; KEGG R00078; MetaNetX MNXR99561

35. Iron (III) transport via ABC system (periplasm to cytoplasm) (FE3abcpp), EC 3.6.3.30
   ATP [cytoplasm] + H2O [cytoplasm] + Iron (Fe3+) [periplasm] → H+ [cytoplasm] + ADP [cytoplasm] + Phosphate [cytoplasm] + Iron (Fe3+) [cytoplasm]
   Rhea 12335, 12332; MetaNetX MNXR99525

36. Iron (II) transport in via proton symport (periplasm) (FE2t2pp)
   Fe2+ [periplasm] + H+ [periplasm] → H+ [cytoplasm] + Fe2+ [cytoplasm]
   Genes: G_OMG78232__46__1 [OMG78232.1]
   Rhea 29579, 29582; MetaNetX MNXR99501

37. Iron (+2) transport in via permease (no H+) (FE2tpp)
   Fe2+ [periplasm] → Fe2+ [cytoplasm]
   Genes: G_OMG88348__46__1 [OMG88348.1]
   Rhea 28488, 28487; MetaNetX MNXR99505

38. Phosphate transport via ABC system (uptake, periplasm) (PIuabcpp), EC 3.6.3.27
   ATP [cytoplasm] + H2O [cytoplasm] + Phosphate [periplasm] → H+ [cytoplasm] + ADP [cytoplasm] + 2 Phosphate [cytoplasm]
   Genes: G_OMG88883__46__1 [OMG88883.1] and G_OMG88881__46__1 [OMG88881.1] and G_OMG88882__46__1 [OMG88882.1] and G_OMG88884__46__1 [OMG88884.1]
   Rhea 24441, 24442; MetaNetX MNXR102870

39. Mercury (Hg+2) transport out via proton antiport (periplasm) (HG2t3pp)
   H+ [periplasm] + Mercury charged 2 [cytoplasm] → H+ [cytoplasm] + Mercury charged 2 [periplasm]
   Genes: G_OMG83161__46__1 [OMG83161.1]
   MetaNetX MNXR100624

40. Sodium proton antiporter (H:NA is 2) (periplasm) (NAt3_2pp)
   2 H+ [periplasm] + Sodium [cytoplasm] → 2 H+ [cytoplasm] + Sodium [periplasm]
   Genes: G_OMG84016__46__1 [OMG84016.1]
   Rhea 29252, 29251; MetaNetX MNXR101915

41. Selenatenate transport via ABC system (periplasm) (SELabcpp)
   ATP [cytoplasm] + Selenate [periplasm] + H2O [cytoplasm] → H+ [cytoplasm] + ADP [cytoplasm] + Phosphate [cytoplasm] + Selenate [cytoplasm]
   Genes: G_OMG82791__46__1 [OMG82791.1] or G_OMG82792__46__1 [OMG82792.1]

42. Fe-enterobactin transport via ABC system (periplasm) (FEENTERabcpp), EC 3.6.3.34
   ATP [cytoplasm] + H2O [cytoplasm] + Fe-enterobactin [periplasm] → H+ [cytoplasm] + ADP [cytoplasm] + Phosphate [cytoplasm] + Fe-enterobactin [cytoplasm]
   Genes: (G_OMG88654__46__1 [OMG88654.1] and G_OMG82591__46__1 [OMG82591.1] and G_OMG82797__46__1 [OMG82797.1]) or G_OMG82590__46__1 [OMG82590.1]
   MetaNetX MNXR99546

43. Fe-enterobactin reduction via nadph (FEENTERR4)
   NADPH + 2 Fe-enterobactin → H+ + 2 Fe2+ + NADP+ + 2 Enterochelin  (cytoplasm)
   Genes: G_OMG84383__46__1 [OMG84383.1]

44. FMNH2-dependent monooxygenase (FDMO), EC 1.14.14.5
   O2 + Isethionic acid + Reduced FMN → H+ + Sulfite + H2O + FMN + Glycolaldehyde  (cytoplasm)
   Genes: G_OMG78526__46__1 [OMG78526.1]
   Rhea 29718, 29715; MetaNetX MNXR99485

45. FMNH2-dependent monooxygenase (ethanesulfonate) (FDMO3)
   O2 + Reduced FMN + Ethanesulfonate → H+ + Sulfite + H2O + FMN + Acetaldehyde  (cytoplasm)
   Genes: G_OMG78526__46__1 [OMG78526.1]
   Rhea 29730, 29727; MetaNetX MNXR99489

46. FMNH2-dependent monooxygenase (butanesulfonate) (FDMO4), EC 1.14.14.5
   O2 + Butanesulfonate + Reduced FMN → Butanal + H+ + Sulfite + H2O + FMN  (cytoplasm)
   Genes: G_OMG78526__46__1 [OMG78526.1]
   MetaNetX MNXR99491

47. FMNH2-dependent monooxygenase (sulfoacetate) (FDMO6)
   O2 + Sulfoacetate + Reduced FMN → H+ + Sulfite + Glyoxylate + H2O + FMN  (cytoplasm)
   Genes: G_OMG78526__46__1 [OMG78526.1]
   Rhea 29312, 29311; MetaNetX MNXR99495

48. FMNH2-dependent monooxygenase (methanesulfonate) (FDMO2), EC 1.14.14.34, 1.14.14.5
   O2 + Reduced FMN + Methanesulfonate → H+ + Formaldehyde + Sulfite + H2O + FMN  (cytoplasm)
   Genes: G_OMG78526__46__1 [OMG78526.1]
   Rhea 29307, 29309; KEGG R10206; MetaNetX MNXR99487

49. Silver transport out via proton antiport (AGt3)
   H+ [extracellular] + Silver [cytoplasm] → Silver [extracellular] + H+ [cytoplasm]
   Genes: G_OMG84061__46__1 [OMG84061.1] and G_OMG78572__46__1 [OMG78572.1] and G_OMG87301__46__1 [OMG87301.1]
   MetaNetX MNXR95620

50. Cyanide sulfurtransferase (periplasmic) (CYANSTpp), EC 2.8.1.1
   Hydrogen cyanide + Thiosulfate → Thiocyanate + H+ + Sulfite  (periplasm)
   Genes: G_OMG87000__46__1 [OMG87000.1] or G_OMG82610__46__1 [OMG82610.1]
   Rhea 16883, 16884; KEGG R01931; MetaNetX MNXR138187

51. Ferrichrome transport via ABC system (periplasm) (FECRMabcpp), EC 3.6.3.34
   ATP [cytoplasm] + Ferrichrome [periplasm] + H2O [cytoplasm] → H+ [cytoplasm] + ADP [cytoplasm] + Phosphate [cytoplasm] + Ferrichrome [cytoplasm]
   Genes: G_OMG88654__46__1 [OMG88654.1] and G_OMG82591__46__1 [OMG82591.1] and G_OMG82797__46__1 [OMG82797.1]
   MetaNetX MNXR99535

52. 23dhbsz3 Fe III transport via ABC system periplasm (DHBSZ3FEabcpp)
   ATP [cytoplasm] + H2O [cytoplasm] + 2-3-dihydroxybenzoylserine trimer-Fe-III [periplasm] → H+ [cytoplasm] + ADP [cytoplasm] + Phosphate [cytoplasm] + 2-3-dihydroxybenzoylserine trimer-Fe-III [cytoplasm]
   Genes: G_OMG88654__46__1 [OMG88654.1] and G_OMG82591__46__1 [OMG82591.1] and G_OMG82797__46__1 [OMG82797.1] and G_OMG82590__46__1 [OMG82590.1]
   MetaNetX MNXR97371

53. Fe(III)-(2,3-dihydroxybenzoylserine)3 reductase via NADPH (FE3DHBZS3R)
   NADPH + 2 2-3-dihydroxybenzoylserine trimer-Fe-III → 3 H+ + 2 Fe2+ + NADP+ + 2 2-3-dihydroxybenzoylserine trimer  (cytoplasm)
   Genes: G_OMG84383__46__1 [OMG84383.1]

54. Sodium transport out via proton antiport (cytoplasm to periplasm) (NAt3pp)
   H+ [periplasm] + Sodium [cytoplasm] → H+ [cytoplasm] + Sodium [periplasm]
   Genes: G_OMG77572__46__1 [OMG77572.1]
   Rhea 29422, 29420; MetaNetX MNXR101803

55. Calcium (Ca+2) transport out via proton antiport (periplasm) (CA2t3pp)
   H+ [periplasm] + Calcium [cytoplasm] → Calcium [periplasm] + H+ [cytoplasm]
   Genes: G_OMG77572__46__1 [OMG77572.1]
   MetaNetX MNXR96437

56. Iron transport from ferric-dicitrate via ABC system (periplasm) (FE3DCITabcpp)
   ATP [cytoplasm] + H2O [cytoplasm] + Fe(III)dicitrate [periplasm] → H+ [cytoplasm] + ADP [cytoplasm] + Phosphate [cytoplasm] + Iron (Fe3+) [cytoplasm] + 2 Citrate [cytoplasm]
   Genes: G_OMG82591__46__1 [OMG82591.1] and G_OMG88654__46__1 [OMG88654.1]
   MetaNetX MNXR99508

57. Ferric-dicitrate transport via ABC system (periplasm) (FE3HOXabcpp)
   ATP [cytoplasm] + H2O [cytoplasm] + Fe(III)hydroxamate [periplasm] → H+ [cytoplasm] + ADP [cytoplasm] + Phosphate [cytoplasm] + Fe(III)hydroxamate [cytoplasm]
   Genes: G_OMG88654__46__1 [OMG88654.1] and G_OMG82591__46__1 [OMG82591.1]
   MetaNetX MNXR99519

58. Potassium transport in via proton symport (periplasm) (Kt2pp)
   H+ [periplasm] + Potassium [periplasm] → H+ [cytoplasm] + Potassium [cytoplasm]
   Genes: G_OMG85037__46__1 [OMG85037.1] or G_OMG85036__46__1 [OMG85036.1]
   Rhea 28490, 28493; MetaNetX MNXR100951

59. Potassium transport out via proton antiport (periplasm) (Kt3pp)
   H+ [periplasm] + Potassium [cytoplasm] → H+ [cytoplasm] + Potassium [periplasm]
   Genes: G_OMG77572__46__1 [OMG77572.1] or G_OMG87387__46__1 [OMG87387.1]
   Rhea 29470, 29467; MetaNetX MNXR100939

60. Potassium ABC transporter (periplasm) (Kabcpp), EC 3.6.3.10, 3.6.3.12
   ATP [cytoplasm] + H2O [cytoplasm] + Potassium [periplasm] → H+ [cytoplasm] + ADP [cytoplasm] + Phosphate [cytoplasm] + Potassium [cytoplasm]
   Genes: G_OMG87423__46__1 [OMG87423.1] and G_OMG87422__46__1 [OMG87422.1] and (G_OMG87421__46__1 [OMG87421.1] or G_OMG87421__46__1 [OMG87421.1])
   Rhea 16777, 16778; MetaNetX MNXR100657

61. Nickel transport via ABC system (uptake, periplasm) (NI2uabcpp), EC 3.6.3.24
   ATP [cytoplasm] + Nickel [periplasm] + H2O [cytoplasm] → H+ [cytoplasm] + Nickel [cytoplasm] + ADP [cytoplasm] + Phosphate [cytoplasm]
   Genes: (G_OMG76564__46__1 [OMG76564.1] and G_OMG79588__46__1 [OMG79588.1] and G_OMG88464__46__1 [OMG88464.1] and G_OMG78120__46__1 [OMG78120.1] and G_OMG87167__46__1 [OMG87167.1]) or G_OMG76534__46__1 [OMG76534.1]
   Rhea 15557, 15558; MetaNetX MNXR101959

62. Nickle (Ni+2) transport out via proton antiport (periplasm) (NI2t3pp)
   Nickel [cytoplasm] + H+ [periplasm] → H+ [cytoplasm] + Nickel [periplasm]
   Genes: G_OMG83161__46__1 [OMG83161.1] or G_OMG87088__46__1 [OMG87088.1]
   MetaNetX MNXR101956

63. Nickel (+2) transport in via permease (no H+) (NI2tpp)
   Nickel [periplasm] → Nickel [cytoplasm]
   Genes: G_OMG77673__46__1 [OMG77673.1]
   Rhea 29833, 29831; MetaNetX MNXR101958

64. Nickle (Ni+2) ABC transporter (periplasm) (NI2abcpp), EC 3.6.3.24
   Nickel [cytoplasm] + ATP [cytoplasm] + H2O [cytoplasm] → H+ [cytoplasm] + ADP [cytoplasm] + Phosphate [cytoplasm] + Nickel [periplasm]
   Genes: G_OMG82278__46__1 [OMG82278.1]
   Rhea 15560, 15559; MetaNetX MNXR101955

65. Copper (Cu+2) ABC transporter (periplasm) (CU2abcpp), EC 3.6.3.4
   ATP [cytoplasm] + Copper [cytoplasm] + H2O [cytoplasm] → Copper [periplasm] + H+ [cytoplasm] + ADP [cytoplasm] + Phosphate [cytoplasm]
   Genes: G_OMG82278__46__1 [OMG82278.1] or G_OMG79881__46__1 [OMG79881.1] or G_OMG77745__46__1 [OMG77745.1] or G_OMG75914__46__1 [OMG75914.1]
   Rhea 10376, 10377; MetaNetX MNXR96950

66. Copper transport in via permease (no H+) (CU2tpp)
   Copper [periplasm] → Copper [cytoplasm]
   Genes: G_OMG88348__46__1 [OMG88348.1]
   Rhea 28705, 28706; MetaNetX MNXR96951

67. Cadmium (Cd+2) ABC transporter (periplasm) (CD2abcpp), EC 3.6.3.46, 3.6.3.3
   Cadmium [cytoplasm] + ATP [cytoplasm] + H2O [cytoplasm] → H+ [cytoplasm] + Cadmium [periplasm] + ADP [cytoplasm] + Phosphate [cytoplasm]
   Genes: G_OMG79881__46__1 [OMG79881.1] or G_OMG82278__46__1 [OMG82278.1]
   Rhea 12134, 12135; MetaNetX MNXR96495

68. Cadmium (+2) transport in via permease (no H+) (CD2tpp)
   Cadmium [periplasm] → Cadmium [cytoplasm]
   Genes: G_OMG88348__46__1 [OMG88348.1]
   Rhea 28709, 28708; MetaNetX MNXR96499

69. Cadmium (Cd+2) transport out via proton antiport (periplasm) (CD2t3pp)
   Cadmium [cytoplasm] + H+ [periplasm] → H+ [cytoplasm] + Cadmium [periplasm]
   Genes: G_OMG87088__46__1 [OMG87088.1]
   Rhea 28740, 28741; MetaNetX MNXR96497

70. Zinc transport in via permease (no H+) (ZN2tpp)
   Zinc [periplasm] → Zinc [cytoplasm]
   Genes: G_OMG88348__46__1 [OMG88348.1]
   Rhea 29353, 29351; MetaNetX MNXR105280

71. Zinc (Zn+2) ABC transporter, efflux (periplasm) (ZN2abcpp), EC 3.6.3.5
   Zinc [cytoplasm] + ATP [cytoplasm] + H2O [cytoplasm] → H+ [cytoplasm] + ADP [cytoplasm] + Phosphate [cytoplasm] + Zinc [periplasm]
   Genes: G_OMG82278__46__1 [OMG82278.1]
   Rhea 20622, 20624; MetaNetX MNXR105277

72. Zinc (Zn+2) transport via ABC system (periplasm) (ZNabcpp), EC 3.6.3.5
   Zinc [periplasm] + ATP [cytoplasm] + H2O [cytoplasm] → H+ [cytoplasm] + ADP [cytoplasm] + Phosphate [cytoplasm] + Zinc [cytoplasm]
   Genes: G_OMG84054__46__1 [OMG84054.1] and G_OMG84191__46__1 [OMG84191.1] and G_OMG84055__46__1 [OMG84055.1]
   Rhea 29796, 29798; MetaNetX MNXR105281

73. Zinc (Zn+2) transport out via proton antiport (periplasm) (ZN2t3pp)
   H+ [periplasm] + Zinc [cytoplasm] → H+ [cytoplasm] + Zinc [periplasm]
   Genes: G_OMG87088__46__1 [OMG87088.1]
   Rhea 28842, 28840; MetaNetX MNXR105278

74. Cobalt transport in via permease (no H+) (COBALT2tpp)
   Co2+ [periplasm] → Co2+ [cytoplasm]
   Genes: G_OMG77673__46__1 [OMG77673.1]
   Rhea 28579, 28580; MetaNetX MNXR96821

75. Cobalt (Co+2) ABC transporter (periplasm) (COBALT2abcpp)
   ATP [cytoplasm] + Co2+ [cytoplasm] + H2O [cytoplasm] → H+ [cytoplasm] + ADP [cytoplasm] + Phosphate [cytoplasm] + Co2+ [periplasm]
   Genes: G_OMG82278__46__1 [OMG82278.1]
   Rhea 32782, 32779; MetaNetX MNXR96819

76. Cobalt (Co+2) transport out via proton antiport (periplasm) (COBALT2t3pp)
   H+ [periplasm] + Co2+ [cytoplasm] → H+ [cytoplasm] + Co2+ [periplasm]
   Genes: G_OMG87088__46__1 [OMG87088.1]
   MetaNetX MNXR96820

77. Manganese transport in via permease (no H+) (MN2tpp)
   Manganese [periplasm] → Manganese [cytoplasm]
   Genes: G_OMG88348__46__1 [OMG88348.1]
   Rhea 28702, 28699; MetaNetX MNXR101670

78. Manganese (Mn+2) transport out via proton antiport (periplasm) (MN2t3pp)
   Manganese [cytoplasm] + H+ [periplasm] → H+ [cytoplasm] + Manganese [periplasm]
   Genes: G_OMG87088__46__1 [OMG87088.1]
   MetaNetX MNXR101669